KEGGMatrix (TheMEMOLab/SalmonMicrobialGenomeAtlas_SMGA): Steroid degradation
Organism: an organism or community that the file does not name
3 reactions.
The model file names no subsystems; reactions are grouped by the subsystem or pathway that their identifiers have in BiGG, VMH, KEGG or MetaCyc, so a group may be only a fragment of its pathway.

1. Cholesterol:oxygen oxidoreductase (R01459)
   O2 + Chsterol c ⇌ h2o2 + Cholestenone  (cytosol)

2. 3-Oxo-5alpha-steroid:(acceptor) delta4-oxidoreductase (R01834)
   A + 5alpha-androstane-3,17-dione ⇌ AH2 + Androst-4-ene-3,17-dione  (cytosol)

3. 3,4-Dihydroxy-9,10-secoandrosta-1,3,5(10)-triene-9,17-dione:oxygen (R04597)
   O2 + 3,4-Dihydroxy-9,10-secoandrosta-1,3,5(10)-triene-9,17-dione ⇌ 3-Hydroxy-5,9,17-trioxo-4,5:9,10-disecoandrosta-1(10),2-dien-4-oate  (cytosol)